One subsystem of Pseudomonas putida KT2440 merged with RP_model_1_4 (brsynth/rptools), a genome-scale metabolic model of Pseudomonas putida KT2440: 7 reactions and 8 genes.

1. R86D6FB41, EC 4.1.99.12
   D-ribulose 5-phosphate → H(+) + 2-hydroxy-3-oxobutyl phosphate + formate  (cytoplasm)
   Genes: Q88GB1_PSEPK or Q88QH7_PSEPK or RIBB_PSEPK

2. R8AFA63BD, EC 2.5.1.78, 2.5.1.9
   2-hydroxy-3-oxobutyl phosphate + 5-amino-6-(D-ribitylamino)uracil → H(+) + 6,7-dimethyl-8-(1-D-ribityl)lumazine + 2 H2O + phosphate  (cytoplasm)
   Genes: RISB_PSEPK

3. RAFD42FFA, EC 2.5.1.9
   H(+) + 2 6,7-dimethyl-8-(1-D-ribityl)lumazine → riboflavin + 5-amino-6-(D-ribitylamino)uracil  (cytoplasm)
   Genes: Q88QH8_PSEPK

4. R6828AD40, EC 2.7.1.26
   riboflavin + ATP → H(+) + FMN + ADP  (cytoplasm)
   Genes: Q88Q93_PSEPK

5. RBB942DF5, EC 2.7.7.2
   H(+) + FMN + ATP → diphosphate + FAD  (cytoplasm)
   Genes: Q88Q93_PSEPK

6. RA50435, EC 1.1.1.193
   H(+) + 5-amino-6-(5-phospho-D-ribosylamino)uracil + NADPH → 5-amino-6-(5-phospho-D-ribitylamino)uracil + NADP(+)  (cytoplasm)
   Genes: Q88QH9_PSEPK

7. R304892D8, EC 3.1.3.-, 3.1.3.104
   5-amino-6-(5-phospho-D-ribitylamino)uracil + H2O → 5-amino-6-(D-ribitylamino)uracil + phosphate  (cytoplasm)
   Genes: ACEK_PSEPK

Genes: ACEK_PSEPK, Q88Q93_PSEPK, Q88GB1_PSEPK, Q88QH7_PSEPK, RIBB_PSEPK, RISB_PSEPK, Q88QH9_PSEPK, Q88QH8_PSEPK

Subsystem: seed:Riboflavin, FMN and FAD metabolism/FMN to FAD